Vitamin C metabolism in an organism that the file does not name
Subsystem of ecMouseGEM_batch (ecModels, model), a genome-scale metabolic model of an organism that the file does not name. It holds 5 reactions and 3 genes.

1. RE2898C, EC 1.1.1.188
   monodehydroascorbate => dehydroascorbic acid + H+  (cytosol)

2. D-Glucuronolactone:NAD+ Oxidoreductase, Mitochondrial (arm)
   2 H2O + NAD+ + D-glucurono-6,3-lactone => pmet_MA-R01372  (mitochondria)
   Genes: Aldh1b1 or Aldh2 or Aldh4a1

3. D-Glucuronolactone:NAD+ Oxidoreductase, Mitochondrial (No1)
   7.9365e-05 prot_Q9CZS1 [cytosol] + pmet_MA-R01372 [mitochondria] => 3 H+ [mitochondria] + NADH [mitochondria] + D-glucarate [mitochondria]
   Genes: Aldh1b1

4. D-Glucuronolactone:NAD+ Oxidoreductase, Mitochondrial (No2)
   7.9365e-05 prot_P47738 [cytosol] + pmet_MA-R01372 [mitochondria] => 3 H+ [mitochondria] + NADH [mitochondria] + D-glucarate [mitochondria]
   Genes: Aldh2

5. D-Glucuronolactone:NAD+ Oxidoreductase, Mitochondrial (No3)
   1.4775e-05 prot_Q8CHT0 [cytosol] + pmet_MA-R01372 [mitochondria] => 3 H+ [mitochondria] + NADH [mitochondria] + D-glucarate [mitochondria]
   Genes: Aldh4a1